# Cardiolipin Biosynthesis CL(22:6(4Z,7Z,10Z,13Z,16Z,19Z)/22:5(7Z,10Z,13Z,16Z,19Z)/18:1(9Z)/18:2(9Z,12Z)) (SMP0255588)

Organism: Homo sapiens
Category: Metabolite Pathway / Metabolic

## Summary
Cardiolipin (CL) is an important component of the inner mitochondrial membrane where it constitutes about 20% of the total lipid composition. It is essential for the optimal function of numerous enzymes that are involved in mitochondrial energy metabolism (Wikipedia). Cardiolipin biosynthesis occurs mainly in the mitochondria, but there also exists an alternative synthesis route for CDP-diacylglycerol that takes place in the endoplasmic reticulum. This second route may supplement this pathway. All membrane-localized enzymes are coloured dark green in the image. First, dihydroxyacetone phosphate (or glycerone phosphate) from glycolysis is used by the cytosolic enzyme glycerol-3-phosphate dehydrogenase [NAD(+)] to synthesize sn-glycerol 3-phosphate. Second, the mitochondrial outer membrane enzyme glycerol-3-phosphate acyltransferase esterifies an acyl-group to the sn-1 position of sn-glycerol 3-phosphate to form 1-acyl-sn-glycerol 3-phosphate (lysophosphatidic acid or LPA). Third, the enzyme 1-acyl-sn-glycerol-3-phosphate acyltransferase converts LPA into phosphatidic acid (PA or 1,2-diacyl-sn-glycerol 3-phosphate) by esterifying an acyl-group to the sn-2 position of the glycerol backbone. PA is then transferred to the inner mitochondrial membrane to continue cardiolipin synthesis. Fourth, magnesium-dependent phosphatidate cytidylyltransferase catalyzes the conversion of PA into CDP-diacylglycerol. Fifth, CDP-diacylglycerol--glycerol-3-phosphate 3-phosphatidyltransferase synthesizes phosphatidylglycerophosphate (PGP). Sixth, phosphatidylglycerophosphatase and protein-tyrosine phosphatase dephosphorylates PGP to form phosphatidylglycerol (PG). Last, cardiolipin synthase catalyzes the synthesis of cardiolipin by transferring a phosphatidyl group from a second CDP-diacylglycerol to PG. It requires a divalent metal cation cofactor.

## Reactions among these elements
1. Dihydroxyacetone phosphate + NADH => Glycerol 3-phosphate + NAD; catalysed by Glycerol-3-phosphate dehydrogenase [NAD(+)], cytoplasmic (GPD1)
2. Docosahexaenoyl-CoA + Glycerol 3-phosphate => Coenzyme A + LysoPA(22:6(4Z,7Z,10Z,13Z,16Z,19Z)/0:0); catalysed by Glycerol-3-phosphate acyltransferase (GPAM)
3. LysoPA(22:6(4Z,7Z,10Z,13Z,16Z,19Z)/0:0) + Clupanodonoyl-CoA => PA(22:6(4Z,7Z,10Z,13Z,16Z,19Z)/22:5(7Z,10Z,13Z,16Z,19Z)) + Coenzyme A; catalysed by 1-Acyl-sn-glycerol-3-phosphate acyltransferase epsilon (AGPAT5)
4. Cytidine triphosphate + PA(22:6(4Z,7Z,10Z,13Z,16Z,19Z)/22:5(7Z,10Z,13Z,16Z,19Z)) => Pyrophosphate + CDP-DG(22:6(4Z,7Z,10Z,13Z,16Z,19Z)/22:5(7Z,10Z,13Z,16Z,19Z)); catalysed by Phosphatidate cytidylyltransferase 2 (CDS2)
5. CDP-DG(22:6(4Z,7Z,10Z,13Z,16Z,19Z)/22:5(7Z,10Z,13Z,16Z,19Z)) + Glycerol 3-phosphate => PGP(22:6(4Z,7Z,10Z,13Z,16Z,19Z)/22:5(7Z,10Z,13Z,16Z,19Z)) + Cytidine monophosphate; catalysed by CDP-diacylglycerol--glycerol-3-phosphate 3-phosphatidyltransferase, mitochondrial (PGS1)

## Proteins
Glycerol-3-phosphate dehydrogenase [NAD(+)], cytoplasmic (GPD1, P21695); 1-Acyl-sn-glycerol-3-phosphate acyltransferase epsilon (AGPAT5, Q9NUQ2); Phosphatidate cytidylyltransferase 2 (CDS2, O95674); CDP-diacylglycerol--glycerol-3-phosphate 3-phosphatidyltransferase, mitochondrial (PGS1, Q32NB8); Phosphatidylglycerophosphatase and protein-tyrosine phosphatase 1 (PTPMT1, Q8WUK0); Cardiolipin synthase (CRLS1, Q9UJA2); Glycerol-3-phosphate acyltransferase

## Genes in the diagram
GPAM

## Metabolites
CDP-DG(18:1(9Z)/18:2(9Z,12Z)); CDP-DG(22:6(4Z,7Z,10Z,13Z,16Z,19Z)/22:5(7Z,10Z,13Z,16Z,19Z)); Clupanodonoyl-CoA; Coenzyme A; Cytidine monophosphate; Cytidine triphosphate; Dihydroxyacetone phosphate; Docosahexaenoyl-CoA; Glycerol 3-phosphate; Hydrogen Ion; LysoPA(22:6(4Z,7Z,10Z,13Z,16Z,19Z)/0:0); NAD; NADH; PA(22:6(4Z,7Z,10Z,13Z,16Z,19Z)/22:5(7Z,10Z,13Z,16Z,19Z)); PG(16:0/16:0); PGP(22:6(4Z,7Z,10Z,13Z,16Z,19Z)/22:5(7Z,10Z,13Z,16Z,19Z)); Phosphate; Pyrophosphate; Water

## References
PMID 16678169, PMID 21173190, PMID 22409430, PMID 18238778, PMID 16460752, PMID 24549054, PMID 7772607, PMID 14702039, PMID 17974005